# Peptidoglycan biosynthesis - Chlamydia trachomatis D-EC
KEGG pathway ctd00550
Organism: Chlamydia trachomatis D-EC (Prokaryotes > Bacteria > Chlamydiota > Chlamydia)
Projected from a reference pathway through KEGG orthologs, so not all of it need apply to this organism.
Class: Metabolism > Glycan biosynthesis and metabolism

Peptidoglycan is a macromolecule made of long aminosugar strands cross-linked by short peptides. It forms the cell wall in bacteria surrounding the cytoplasmic membrane. The glycan strands are typically comprised of repeating N-acetylglucosamine (GlcNAc) and N-acetylmuramic acid (MurNAc) disaccharides. Each MurNAc is linked to a peptide of three to five amino acid residues. Disaccharide subunits are first assembled on the cytoplasmic side of the bacterial membrane on a polyisoprenoid anchor (lipid I and II). Polymerization of disaccharide subunits by transglycosylases and cross-linking of glycan strands by transpeptidases occur on the other side of the membrane. Bacterial cell wall biosynthesis inhibitors form a major class of antibiotics.

Reactions:
- UDP-N-acetyl-alpha-D-glucosamine => UDP-N-acetyl-3-(1-carboxyvinyl)-D-glucosamine. Phosphoenolpyruvate + UDP-N-acetyl-alpha-D-glucosamine <=> UDP-N-acetyl-3-(1-carboxyvinyl)-D-glucosamine + Orthophosphate (R00660, EC 2.5.1.7). Catalysed by UDP-N-acetylglucosamine 1-carboxyvinyltransferase: murA (CTDEC_0455).
- UDP-N-acetyl-3-(1-carboxyvinyl)-D-glucosamine => UDP-N-acetylmuramate. UDP-N-acetylmuramate + NAD+ <=> UDP-N-acetyl-3-(1-carboxyvinyl)-D-glucosamine + NADH + H+ (R03191, EC 1.3.1.98). Catalysed by UDP-N-acetylmuramate dehydrogenase: murB (CTDEC_0831).
- UDP-N-acetylmuramate => UDP-N-acetylmuramoyl-L-alanine. ATP + UDP-N-acetylmuramate + L-Alanine <=> ADP + Orthophosphate + UDP-N-acetylmuramoyl-L-alanine (R03193, EC 6.3.2.8). Catalysed by UDP-N-acetylmuramate--alanine ligase: murC (CTDEC_0762).
- UDP-N-acetylmuramoyl-L-alanine => UDP-N-acetylmuramoyl-L-alanyl-D-glutamate. ATP + UDP-N-acetylmuramoyl-L-alanine + D-Glutamate <=> ADP + Orthophosphate + UDP-N-acetylmuramoyl-L-alanyl-D-glutamate (R02783, EC 6.3.2.9). Catalysed by UDP-N-acetylmuramoylalanine--D-glutamate ligase: murD (CTDEC_0758).
- UDP-N-acetylmuramoyl-L-alanyl-gamma-D-glutamyl-L-lysine + D-Alanyl-D-alanine => UDPMurNAc(oyl-L-Ala-D-gamma-Glu-L-Lys-D-Ala-D-Ala). ATP + UDP-N-acetylmuramoyl-L-alanyl-gamma-D-glutamyl-L-lysine + D-Alanyl-D-alanine <=> ADP + Orthophosphate + UDPMurNAc(oyl-L-Ala-D-gamma-Glu-L-Lys-D-Ala-D-Ala) (R04573, EC 6.3.2.10). Catalysed by UDP-N-acetylmuramoyl-tripeptide--D-alanyl-D-alanine ligase: murF (CTDEC_0756).
- UDPMurNAc(oyl-L-Ala-D-gamma-Glu-L-Lys-D-Ala-D-Ala) + di-trans,poly-cis-Undecaprenyl phosphate => MurAc(oyl-L-Ala-D-gamma-Glu-L-Lys-D-Ala-D-Ala)-diphospho-undecaprenol. UDPMurNAc(oyl-L-Ala-D-gamma-Glu-L-Lys-D-Ala-D-Ala) + di-trans,poly-cis-Undecaprenyl phosphate <=> UMP + MurAc(oyl-L-Ala-D-gamma-Glu-L-Lys-D-Ala-D-Ala)-diphospho-undecaprenol (R05629, EC 2.7.8.13). Catalysed by phospho-N-acetylmuramoyl-pentapeptide-transferase: mraY (CTDEC_0757).
- MurAc(oyl-L-Ala-D-gamma-Glu-L-Lys-D-Ala-D-Ala)-diphospho-undecaprenol => Undecaprenyl-diphospho-N-acetylmuramoyl-(N-acetylglucosamine)-L-alanyl-gamma-D-glutamyl-L-lysyl-D-alanyl-D-alanine. MurAc(oyl-L-Ala-D-gamma-Glu-L-Lys-D-Ala-D-Ala)-diphospho-undecaprenol + UDP-N-acetyl-alpha-D-glucosamine <=> Undecaprenyl-diphospho-N-acetylmuramoyl-(N-acetylglucosamine)-L-alanyl-gamma-D-glutamyl-L-lysyl-D-alanyl-D-alanine + UDP (R05662, EC 2.4.1.227). Catalysed by UDP-N-acetylglucosamine--N-acetylmuramyl-(pentapeptide) pyrophosphoryl-undecaprenol N-acetylglucosamine transferase: murG (CTDEC_0761).
- UDP-N-acetylmuramoyl-L-alanyl-D-glutamate => UDP-N-acetylmuramoyl-L-alanyl-gamma-D-glutamyl-meso-2,6-diaminopimelate. ATP + UDP-N-acetylmuramoyl-L-alanyl-D-glutamate + meso-2,6-Diaminoheptanedioate <=> ADP + Orthophosphate + UDP-N-acetylmuramoyl-L-alanyl-gamma-D-glutamyl-meso-2,6-diaminopimelate (R02788, EC 6.3.2.13). Catalysed by UDP-N-acetylmuramoyl-L-alanyl-D-glutamate--2,6-diaminopimelate ligase: murE (CTDEC_0269).
- UDP-N-acetylmuramoyl-L-alanyl-gamma-D-glutamyl-meso-2,6-diaminopimelate + D-Alanyl-D-alanine => UDP-N-acetylmuramoyl-L-alanyl-D-glutamyl-6-carboxy-L-lysyl-D-alanyl-D-alanine. ATP + UDP-N-acetylmuramoyl-L-alanyl-gamma-D-glutamyl-meso-2,6-diaminopimelate + D-Alanyl-D-alanine <=> ADP + Orthophosphate + UDP-N-acetylmuramoyl-L-alanyl-D-glutamyl-6-carboxy-L-lysyl-D-alanyl-D-alanine (R04617, EC 6.3.2.10). Catalysed by UDP-N-acetylmuramoyl-tripeptide--D-alanyl-D-alanine ligase: murF.
- UDP-N-acetylmuramoyl-L-alanyl-D-glutamyl-6-carboxy-L-lysyl-D-alanyl-D-alanine + di-trans,poly-cis-Undecaprenyl phosphate => Undecaprenyl-diphospho-N-acetylmuramoyl-L-alanyl-D-glutamyl-meso-2,6-diaminopimeloyl-D-alanyl-D-alanine. UDP-N-acetylmuramoyl-L-alanyl-D-glutamyl-6-carboxy-L-lysyl-D-alanyl-D-alanine + di-trans,poly-cis-Undecaprenyl phosphate <=> UMP + Undecaprenyl-diphospho-N-acetylmuramoyl-L-alanyl-D-glutamyl-meso-2,6-diaminopimeloyl-D-alanyl-D-alanine (R05630, EC 2.7.8.13). Catalysed by phospho-N-acetylmuramoyl-pentapeptide-transferase: mraY.
- Undecaprenyl-diphospho-N-acetylmuramoyl-L-alanyl-D-glutamyl-meso-2,6-diaminopimeloyl-D-alanyl-D-alanine => Undecaprenyl-diphospho-N-acetylmuramoyl-(N-acetylglucosamine)-L-alanyl-D-glutamyl-meso-2,6-diaminopimeloyl-D-alanyl-D-alanine. Undecaprenyl-diphospho-N-acetylmuramoyl-L-alanyl-D-glutamyl-meso-2,6-diaminopimeloyl-D-alanyl-D-alanine + UDP-N-acetyl-alpha-D-glucosamine <=> Undecaprenyl-diphospho-N-acetylmuramoyl-(N-acetylglucosamine)-L-alanyl-D-glutamyl-meso-2,6-diaminopimeloyl-D-alanyl-D-alanine + UDP (R05032, EC 2.4.1.227). Catalysed by UDP-N-acetylglucosamine--N-acetylmuramyl-(pentapeptide) pyrophosphoryl-undecaprenol N-acetylglucosamine transferase: murG.
- UDP-N-acetyl-3-(1-carboxyvinyl)-D-glucosamine => UDP-N-acetylmuramate. UDP-N-acetylmuramate + NADP+ <=> UDP-N-acetyl-3-(1-carboxyvinyl)-D-glucosamine + NADPH + H+ (R03192, EC 1.3.1.98). Catalysed by UDP-N-acetylmuramate dehydrogenase: murB.
- D-Alanine <=> D-Alanyl-D-alanine. ATP + 2 D-Alanine <=> ADP + Orthophosphate + D-Alanyl-D-alanine (R01150, EC 6.3.2.4). Catalysed by D-alanine-D-alanine ligase: murC.
- trans,trans-Farnesyl diphosphate => di-trans,poly-cis-Undecaprenyl diphosphate. trans,trans-Farnesyl diphosphate + 8 Isopentenyl diphosphate <=> di-trans,poly-cis-Undecaprenyl diphosphate + 8 Diphosphate (R06447, EC 2.5.1.31). Catalysed by undecaprenyl diphosphate synthase: yaeS (CTDEC_0450).

Other genes on the map:
- ftsW (CTDEC_0760): FtsW [K03588; EC 2.4.99.28]
- rodA (CTDEC_0726): RodA [K05837; EC 2.4.99.28]
- pbp3 (CTDEC_0270): Penicillin-binding protein [K03587; EC 3.4.16.4]
- dacC (CTDEC_0551): D-alanyl-D-alanine carboxypeptidase [K07258; EC 3.4.16.4]
